# Cardiolipin Biosynthesis CL(i-12:0/i-17:0/a-21:0/i-24:0) (SMP0052767, PW053675)

Organism: Homo sapiens
Category: Disease

## Summary
Cardiolipin (CL) is an important component of the inner mitochondrial membrane where it constitutes about 20% of the total lipid composition. It is essential for the optimal function of numerous enzymes that are involved in mitochondrial energy metabolism. (Wikipedia) Cardiolipin biosynthesis occurs mainly in the mitochondria, but there also exists an alternative synthesis route for CDP-diacylglycerol that takes place in the endoplasmic reticulum. This second route may supplement this pathway. All membrane-localized enzymes are coloured dark green in the image. First, dihydroxyacetone phosphate (or glycerone phosphate) from glycolysis is used by the cytosolic enzyme glycerol-3-phosphate dehydrogenase [NAD(+)] to synthesize sn-glycerol 3-phosphate. Second, the mitochondrial outer membrane enzyme glycerol-3-phosphate acyltransferase esterifies an acyl-group to the sn-1 position of sn-glycerol 3-phosphate to form 1-acyl-sn-glycerol 3-phosphate (lysophosphatidic acid or LPA). Third, the enzyme 1-acyl-sn-glycerol-3-phosphate acyltransferase converts LPA into phosphatidic acid (PA or 1,2-diacyl-sn-glycerol 3-phosphate) by esterifying an acyl-group to the sn-2 position of the glycerol backbone. PA is then transferred to the inner mitochondrial membrane to continue cardiolipin synthesis. Fourth, magnesium-dependent phosphatidate cytidylyltransferase catalyzes the conversion of PA into CDP-diacylglycerol. Fifth, CDP-diacylglycerol--glycerol-3-phosphate 3-phosphatidyltransferase synthesizes phosphatidylglycerophosphate (PGP). Sixth, phosphatidylglycerophosphatase and protein-tyrosine phosphatase dephosphorylates PGP to form phosphatidylglycerol (PG). Last, cardiolipin synthase catalyzes the synthesis of cardiolipin by transferring a phosphatidyl group from a second CDP-diacylglycerol to PG. It requires a divalent metal cation cofactor. Newly synthesized cardiolipins undergo remodeling, a process carried out by the enzyme tafazzin. A mutated tafazzin gene disrupts this post-synthetic remodeling and causes Barth syndrome (BTHS), an X-linked human disease (PMID: 16973164). BTHS patients seem to lack acyl specificity and consequently, many potential cardiolipin species can exist (PMID: 16226238).

## Proteins
Phosphatidate cytidylyltransferase 2 (CDS2, O95674); Cardiolipin synthase (CRLS1, Q9UJA2); CDP-diacylglycerol--glycerol-3-phosphate 3-phosphatidyltransferase, mitochondrial (PGS1, Q32NB8); Glycerol-3-phosphate acyltransferase 1, mitochondrial (GPAM, Q9HCL2); Glycerol-3-phosphate dehydrogenase [NAD(+)], cytoplasmic (GPD1, P21695); Phosphatidylglycerophosphatase and protein-tyrosine phosphatase 1 (PTPMT1, Q8WUK0); 1-acyl-sn-glycerol-3-phosphate acyltransferase epsilon (AGPAT5, Q9NUQ2)

## Metabolites
CDP-DG(a-21:0/i-24:0); CDP-DG(i-12:0/i-17:0); CL(i-12:0/i-17:0/a-21:0/i-24:0); Coenzyme A; Cytidine monophosphate; Cytidine triphosphate; Dihydroxyacetone phosphate; Glycerol 3-phosphate; Hydrogen Ion; Isododecanoyl-CoA; Isoheptadecanoyl-CoA; LPA(i-12:0/0:0); NAD; NADH; PA(i-12:0/i-17:0); PG(i-12:0/i-17:0); PGP(i-12:0/i-17:0); Phosphate; Pyrophosphate; Water

## Steps
1. NADH + Dihydroxyacetone phosphate + Hydrogen Ion => NAD + Glycerol 3-phosphate; enzyme: Glycerol-3-phosphate dehydrogenase [NAD(+)], cytoplasmic (GPD1)
2. Isododecanoyl-CoA + Glycerol 3-phosphate => Coenzyme A + LPA(i-12:0/0:0); enzyme: Glycerol-3-phosphate acyltransferase 1, mitochondrial (GPAM)
3. LPA(i-12:0/0:0) + Isoheptadecanoyl-CoA => Coenzyme A + PA(i-12:0/i-17:0); enzyme: 1-acyl-sn-glycerol-3-phosphate acyltransferase epsilon (AGPAT5)
4. Cytidine triphosphate + PA(i-12:0/i-17:0) => CDP-DG(i-12:0/i-17:0) + Pyrophosphate; enzyme: Phosphatidate cytidylyltransferase 2 (CDS2); EC 2.7.7.41
5. CDP-DG(i-12:0/i-17:0) + Glycerol 3-phosphate => Cytidine monophosphate + PGP(i-12:0/i-17:0); enzyme: CDP-diacylglycerol--glycerol-3-phosphate 3-phosphatidyltransferase, mitochondrial (PGS1); EC 2.7.8.5
6. PGP(i-12:0/i-17:0) + Water => PG(i-12:0/i-17:0) + Phosphate; enzyme: Phosphatidylglycerophosphatase and protein-tyrosine phosphatase 1 (PTPMT1)
7. CDP-DG(a-21:0/i-24:0) + PG(i-12:0/i-17:0) => Cytidine monophosphate + CL(i-12:0/i-17:0/a-21:0/i-24:0); enzyme: Cardiolipin synthase (CRLS1)

## Linked pathways
Glycolysis via Dihydroxyacetone phosphate

## References
PMID 16678169, PMID 21173190, PMID 22409430, PMID 18238778, PMID 16460752, PMID 24549054, PMID 7772607, PMID 14702039, PMID 17974005